# Biosynthesis of secondary metabolites - Mucilaginibacter cryoferens
KEGG pathway muf01110
Organism: Mucilaginibacter cryoferens (Prokaryotes > Bacteria > Bacteroidota > Mucilaginibacter)
Projected from a reference pathway through KEGG orthologs, so not all of it need apply to this organism.
Only part of this genome's gene assignments is listed here.
Class: Pathway map

[Reactions]
Uroporphyrinogen III <=> Coproporphyrinogen III. Uroporphyrinogen III <=> Coproporphyrinogen III + 4 CO2 (R03197, EC 4.1.1.37). Catalysed by uroporphyrinogen decarboxylase: hemE (HDF20_25115).
Glycine <=> Ammonia. Glycine + Tetrahydrofolate + NAD+ <=> 5,10-Methylenetetrahydrofolate + Ammonia + CO2 + NADH + H+ (R01221, EC 1.4.1.27). Catalysed by dihydrolipoyl dehydrogenase: lpdA (HDF20_21560), lpdA (HDF20_27390); glycine cleavage system T protein (aminomethyltransferase): gcvT (HDF20_01360).
L-Methionine <=> S-Adenosyl-L-methionine. Orthophosphate + Diphosphate + S-Adenosyl-L-methionine <=> ATP + L-Methionine + H2O (R00177, EC 2.5.1.6). Catalysed by S-adenosylmethionine synthetase: metK (HDF20_04180).
L-Glutamine <=> Carbamoyl phosphate. 2 ATP + L-Glutamine + HCO3- + H2O <=> 2 ADP + Orthophosphate + L-Glutamate + Carbamoyl phosphate (R00575, EC 6.3.5.5). Catalysed by carbamoyl-phosphate synthase large subunit: carB (HDF20_27855); carbamoyl-phosphate synthase small subunit: carA (HDF20_06785).
L-Citrulline <=> N-(L-Arginino)succinate. ATP + L-Citrulline + L-Aspartate <=> AMP + Diphosphate + N-(L-Arginino)succinate (R01954, EC 6.3.4.5). Catalysed by argininosuccinate synthase: argG (HDF20_16600).
Acetyl-CoA <=> Malonyl-CoA. ATP + Acetyl-CoA + HCO3- <=> ADP + Orthophosphate + Malonyl-CoA (R00742, EC 6.4.1.2). Catalysed by acetyl-CoA carboxylase, biotin carboxylase subunit: accC (HDF20_28160); acetyl-CoA carboxylase carboxyl transferase subunit beta: accD (HDF20_15440).
Acetate <=> Acetyl-CoA. ATP + Acetate + CoA <=> AMP + Diphosphate + Acetyl-CoA (R00235, EC 6.2.1.1). Catalysed by acetyl-CoA synthetase: acs (HDF20_26450).
Pyruvate <=> Acetyl-CoA. Pyruvate + CoA + NAD+ <=> Acetyl-CoA + CO2 + NADH + H+ (R00209, EC 1.2.1.104). Catalysed by dihydrolipoyl dehydrogenase: lpdA.
Dehypoxanthine futalosine <=> Cyclic dehypoxanthine futalosine. Dehypoxanthine futalosine + S-Adenosyl-L-methionine <=> Cyclic dehypoxanthine futalosine + 5'-Deoxyadenosine + L-Methionine (R08588, EC 1.21.98.1). Catalysed by cyclic dehypoxanthinyl futalosine synthase: mqnC (HDF20_13140).
2-Oxoglutarate <=> Succinyl-CoA. 2-Oxoglutarate + CoA + NAD+ <=> Succinyl-CoA + CO2 + NADH + H+ (R08549, EC 1.2.1.105). Catalysed by dihydrolipoyl dehydrogenase: lpdA.
Uroporphyrinogen I <=> Coproporphyrinogen I. Uroporphyrinogen I <=> Coproporphyrinogen I + 4 CO2 (R04972, EC 4.1.1.37). Catalysed by uroporphyrinogen decarboxylase: hemE.
L-Serine <=> Pyruvate. L-Serine <=> Pyruvate + Ammonia (R00220, EC 4.3.1.19). Catalysed by threonine dehydratase: ilvA (HDF20_25055).
Ammonia <=> L-Glutamine. L-Glutamine + H2O <=> L-Glutamate + Ammonia (R00256, EC 6.3.5.5). Catalysed by carbamoyl-phosphate synthase large subunit: carB; carbamoyl-phosphate synthase small subunit: carA.
2-Oxoadipate <=> Glutaryl-CoA. 2-Oxoadipate + CoA + NAD+ <=> Glutaryl-CoA + CO2 + NADH + H+ (R01933, EC 1.2.1.-). Catalysed by dihydrolipoyl dehydrogenase: lpdA.
(S)-Malate <=> Fumarate. (S)-Malate <=> Fumarate + H2O (R01082, EC 4.2.1.2). Catalysed by fumarate hydratase, class II: fumC (HDF20_12600), fumC (HDF20_23005).
Succinate <=> Succinyl-CoA. ATP + Succinate + CoA <=> ADP + Orthophosphate + Succinyl-CoA (R00405, EC 6.2.1.5). Catalysed by succinyl-CoA synthetase alpha subunit: sucD (HDF20_22805); succinyl-CoA synthetase beta subunit: sucC (HDF20_08360).
L-Threonine <=> 2-Oxobutanoate. L-Threonine <=> 2-Oxobutanoate + Ammonia (R00996, EC 4.3.1.19). Catalysed by threonine dehydratase: ilvA.
IMP <=> Xanthosine 5'-phosphate. IMP + NAD+ + H2O <=> Xanthosine 5'-phosphate + NADH + H+ (R01130, EC 1.1.1.205). Catalysed by IMP dehydrogenase: guaB (HDF20_17625).
Enzyme N6-(dihydrolipoyl)lysine + NAD+ <=> Enzyme N6-(lipoyl)lysine + NADH + H+ (R07618, EC 1.8.1.4). Catalysed by dihydrolipoyl dehydrogenase: lpdA.

[Other genes on the map]
HDF20_21995: carbon-nitrogen hydrolase [K12251; EC 3.5.1.53]
